One subsystem of EMBL GEMs Helicobacter rodentium ATCC 700285, a genome-scale metabolic model of Helicobacter rodentium ATCC 700285: 8 reactions and 11 genes.
The model file names no subsystems; reactions are grouped by the subsystem or pathway that their identifiers have in BiGG, VMH, KEGG or MetaCyc, so a group may be only a fragment of its pathway.

1. Murein L,D-endopeptidase (murein5px3p) (periplasm)
   H2O + Two disacharide linked murein units, pentapeptide corsslinked tripeptide (A2pm->A2pm) (middle of chain) => Two linked disacharide pentapeptide and tripeptide murein units (uncrosslinked, middle of chain)  (periplasm)
   Genes: BS85_RS0102305 or BS85_RS0104350 or BS85_RS0109515 or sppA or BS85_RS0108835 or WP_084310163.1 or WP_084310240.1

2. Murein lytic transglycosylase (murein4p3p) (periplasm)
   Two linked disacharide tetrapeptide and tripeptide murein units (uncrosslinked, middle of chain) => N-Acetyl-D-glucosamine(anhydrous)N-Acetylmuramyl-tripeptide + N-Acetyl-D-glucosamine(anhydrous)N-Acetylmuramyl-tetrapeptide  (periplasm)
   Genes: BS85_RS0107260 or WP_051604756.1 or WP_084310165.1

3. N-Acetyl-D-glucosamine(anhydrous)N-Acetylmuramyl-tripeptide amidase (periplasm)
   N-Acetyl-D-glucosamine(anhydrous)N-Acetylmuramyl-tripeptide + H2O => L-alanine-D-glutamate-meso-2,6-diaminoheptanedioate + N-Acetyl-D-glucosamine(anhydrous)N-Acetylmuramic acid  (periplasm)

4. Tripeptide (LalaDgluMdap) transport via ABC system (periplasm)
   ATP [cytosol] + H2O [cytosol] + L-alanine-D-glutamate-meso-2,6-diaminoheptanedioate [periplasm] => L-alanine-D-glutamate-meso-2,6-diaminoheptanedioate [cytosol] + ADP [cytosol] + H+ [cytosol] + Phosphate [cytosol]

5. L-alanyl-gamma-D-glutamyl-meso-diaminopimelate hydrolase
   L-alanine-D-glutamate-meso-2,6-diaminoheptanedioate + H2O => Meso-2,6-Diaminoheptanedioate + L-alanine-D-glutamate  (cytosol)

6. L-alanyl-gamma-glutamate epimerase, EC 5.1.1.20
   L-alanine-D-glutamate <=> L-alanine-L-glutamate  (cytosol)

7. L-alanyl-gamma-L-glutamate peptidase, EC 3.4.13.18
   L-alanine-L-glutamate + H2O => L-Alanine + L-Glutamate  (cytosol)
   Genes: BS85_RS0107180

8. N-Acetyl-D-glucosamine(anhydrous)N-Acetylmuramyl-tetrapeptide L,D-carboxypeptidase (periplasmic)
   N-Acetyl-D-glucosamine(anhydrous)N-Acetylmuramyl-tetrapeptide + H2O => D-Alanine + N-Acetyl-D-glucosamine(anhydrous)N-Acetylmuramyl-tripeptide  (periplasm)

Subsystem: Murein Recycling